Nitrogen Metabolism in Escherichia coli str. K-12 substr. MG1655
Subsystem of Escherichia coli str. K-12 substr. MG1655 (cnapy-org/metabolic-pathway-maps), a genome-scale metabolic model of Escherichia coli str. K-12 substr. MG1655. It holds 4 reactions and 4 genes.

1. Allantoinase (ALLTN), EC 3.5.2.5
   Allantoin + H2O → Allantoate + H+  (cytosol)
   Genes: allB [b0512]

2. Allantoate amidinohydrolase reversible (ALLTAHr), EC 3.5.3.4
   Allantoate + H2O → (-)-Ureidoglycolate + Urea  (cytosol)
   Genes: allC [b0516]

3. Ureidoglycolate hydrolase (UGLYCH), EC 3.5.1.116, 3.5.3.19
   H2O + 2 H+ + (-)-Ureidoglycolate → CO2 + Glyoxylate + 2 Ammonium  (cytosol)
   Genes: allA [b0505]

4. Cyanate aminohydrolase (CYNTAH), EC 4.2.1.104
   Cyanate + 3 H+ + Bicarbonate → 2 CO2 + Ammonium  (cytosol)
   Genes: cynS [b0340]